Peroxisome - Variovorax sp. PAMC28562
KEGG pathway vax04146
Organism: Variovorax sp. PAMC28562 (Prokaryotes > Bacteria > Betaproteobacteria > Variovorax)
Genes are placed on KEGG's reference pathway by orthology. The organism may not use every step.
Class: Cellular Processes > Transport and catabolism

[Genes]
- H7F36_16045: CoA transferase [K01796; EC 5.1.99.4]
- H7F36_03995: long-chain-fatty-acid--CoA ligase [K01897; EC 6.2.1.3]
- H7F36_04035: long-chain fatty acid--CoA ligase [K01897; EC 6.2.1.3]
- H7F36_07820: AMP-binding protein [K01897; EC 6.2.1.3]
- H7F36_11115: malonyl-CoA decarboxylase [K01578; EC 4.1.1.9]
- H7F36_17690: aminotransferase class V-fold PLP-dependent enzyme [K00830; EC 2.6.1.44, 2.6.1.45, 2.6.1.51]
- H7F36_11960: NADP-dependent isocitrate dehydrogenase [K00031; EC 1.1.1.42]
- H7F36_02255: hydroxymethylglutaryl-CoA lyase [K01640; EC 4.1.3.4]
- H7F36_03545: hypothetical protein [K01640; EC 4.1.3.4]
- H7F36_03340: catalase [K03781; EC 1.11.1.6]
- H7F36_11205: catalase [K03781; EC 1.11.1.6]
- H7F36_20060: catalase family peroxidase [K03781; EC 1.11.1.6]
- H7F36_12790: superoxide dismutase family protein [K04565; EC 1.15.1.1]
